Pyrimidine synthesis in Streptococcus pneumoniae EU NP01
Subsystem of AGORA2 Streptococcus pneumoniae EU NP01, a genome-scale metabolic model of Streptococcus pneumoniae EU NP01, version 2.01. It holds 22 reactions and 17 genes.

1. Carbamoyl-Phosphate Synthase (Glutamine-Hydrolysing) (CBPS), EC 6.3.5.5
   2 ATP + L-glutamine + H2O + Bicarbonate -> 2 ADP + Carbamoyl phosphate + L-glutamate + 2 H+ + phosphate  (cytosol)
   Genes: 760877.3.1265_1.peg or 760877.3.1266_4.peg

2. aspartate carbamoyltransferase (ASPCT), EC 2.1.3.2
   L-aspartate + Carbamoyl phosphate -> N-Carbamoyl-L-aspartate + H+ + phosphate  (cytosol)
   Genes: 760877.3.1267_5.peg

3. Dihydroorotase (DHORTS), EC 3.5.2.3
   (S)-dihydroorotate + H2O <-> N-Carbamoyl-L-aspartate + H+  (cytosol)
   Genes: 760877.3.1164_6.peg

4. CTP Synthase (Glutamine) (CTPS2), EC 6.3.4.2
   ATP + L-glutamine + H2O + UTP -> ADP + CTP + L-glutamate + 2 H+ + phosphate  (cytosol)
   Genes: 760877.3.482_19.peg

5. Fumarate dependent DHORD (DHORDfum), EC 1.3.98.1
   (S)-dihydroorotate + Fumarate -> Orotate + Succinate  (cytosol)
   Genes: 760877.3.749_9.peg or 760877.3.959_8.peg or 760877.3.960_9.peg

6. Orotidine-5-phosphate pyrophosphate phosphoribosyltransferase (OROTPT), EC 2.4.2.10
   Orotate + 5-Phospho-alpha-D-ribose 1-diphosphate -> Orotidine 5-phosphate + Diphosphate  (cytosol)
   Genes: 760877.3.692_13.peg

7. Orotidine-5-Phosphate Decarboxylase (OMPDC), EC 4.1.1.23
   H+ + Orotidine 5-phosphate -> CO2 + UMP  (cytosol)
   Genes: 760877.3.691_14.peg

8. Uridine Kinase (ATP:Uridine) (URIK1), EC 2.7.1.213, 2.7.1.48
   ATP + Uridine -> ADP + H+ + UMP  (cytosol)
   Genes: SPAR136_RS09350

9. cytidine kinase (dCTP:Cytidine) (URIK10), EC 2.7.1.48
   Cytidine + dCTP -> CMP + dCDP + H+  (cytosol)
   Genes: SPAR136_RS09350

10. cytidine kinase (dUTP:Cytidine) (URIK11), EC 2.7.1.48
   Cytidine + dUTP -> CMP + dUDP + H+  (cytosol)
   Genes: SPAR136_RS09350

11. cytidine kinase (dATP:Cytidine) (URIK12), EC 2.7.1.48
   Cytidine + dATP -> CMP + dADP + H+  (cytosol)
   Genes: SPAR136_RS09350

12. cytidine kinase (dGTP:Cytidine) (URIK13), EC 2.7.1.48
   Cytidine + dGTP -> CMP + dGDP + H+  (cytosol)
   Genes: SPAR136_RS09350

13. cytidine kinase (dTTP:Cytidine) (URIK14), EC 2.7.1.48
   Cytidine + dTTP -> CMP + dTDP + H+  (cytosol)
   Genes: SPAR136_RS09350

14. uridine kinase (GTP:Uridine) (URIK2), EC 2.7.1.48
   GTP + Uridine -> GDP + H+ + UMP  (cytosol)
   Genes: SPAR136_RS09350

15. uridine kinase (ITP:Uridine) (URIK3), EC 2.7.1.48
   ITP(3-) + Uridine -> H+ + IDP(3-) + UMP  (cytosol)
   Genes: SPAR136_RS09350

16. uridine kinase (UTP:Uridine) (URIK4), EC 2.7.1.48
   Uridine + UTP -> H+ + UDP + UMP  (cytosol)
   Genes: SPAR136_RS09350

17. uridine kinase (dCTP:Uridine) (URIK5), EC 2.7.1.48
   dCTP + Uridine -> dCDP + H+ + UMP  (cytosol)
   Genes: SPAR136_RS09350

18. uridine kinase (dUTP:Uridine) (URIK6), EC 2.7.1.48
   dUTP + Uridine -> dUDP + H+ + UMP  (cytosol)
   Genes: SPAR136_RS09350

19. uridine kinase (dATP:Uridine) (URIK7), EC 2.7.1.48
   dATP + Uridine -> dADP + H+ + UMP  (cytosol)
   Genes: SPAR136_RS09350

20. uridine kinase (dGTP:Uridine) (URIK8), EC 2.7.1.48
   dGTP + Uridine -> dGDP + H+ + UMP  (cytosol)
   Genes: SPAR136_RS09350

21. uridine kinase (dTTP:Uridine) (URIK9), EC 2.7.1.48
   dTTP + Uridine -> dTDP + H+ + UMP  (cytosol)
   Genes: SPAR136_RS09350

22. yUMP synthetase (YUMPS), EC 4.2.1.70
   alpha-D-Ribose 5-phosphate + uracil <-> H2O + Pseudouridine 5-phosphate  (cytosol)
   Genes: (SPAR136_RS11350 and SPAR136_RS09360) or unknown genes and SPAR136_RS08060 and (SPAR136_RS05020 or SPAR136_RS06855) and SPAR136_RS12670 and unknown gene)

Genes: 760877.3.1267_5.peg, 760877.3.1265_1.peg, 760877.3.1266_4.peg, 760877.3.482_19.peg, 760877.3.749_9.peg, 760877.3.959_8.peg, 760877.3.960_9.peg, 760877.3.1164_6.peg, 760877.3.691_14.peg, 760877.3.692_13.peg, SPAR136_RS09350, SPAR136_RS11350, SPAR136_RS09360, SPAR136_RS08060, SPAR136_RS05020, SPAR136_RS06855, SPAR136_RS12670